A KEGG organism pathway
Organism: Streptococcus thermophilus JIM 8232 (Prokaryotes > Bacteria > Bacilli > Streptococcus)
Genes are placed on KEGG's reference pathway by orthology. The organism may not use every step.
Only part of this genome's gene assignments is listed here.

Reaction sequence 1:
1. Acetyl-[acyl-carrier protein] + Malonyl-[acyl-carrier protein] => Acetoacetyl-[acp]. Acetyl-[acyl-carrier protein] + Malonyl-[acyl-carrier protein] <=> Acetoacetyl-[acp] + CO2 + Acyl-carrier protein (R04355, EC 2.3.1.179). Catalysed by 3-oxoacyl-[acyl-carrier-protein] synthase II: fabF (STH8232_0496).
2. Acetoacetyl-[acp] => (3R)-3-Hydroxybutanoyl-[acyl-carrier protein]. (3R)-3-Hydroxybutanoyl-[acyl-carrier protein] + NADP+ <=> Acetoacetyl-[acp] + NADPH + H+ (R04533, EC 1.1.1.100). Catalysed by 3-oxoacyl-[acyl-carrier protein] reductase: fabG (STH8232_0495).
3. (3R)-3-Hydroxybutanoyl-[acyl-carrier protein] => But-2-enoyl-[acyl-carrier protein]. (3R)-3-Hydroxybutanoyl-[acyl-carrier protein] <=> But-2-enoyl-[acyl-carrier protein] + H2O (R04428, EC 4.2.1.59). Catalysed by 3-hydroxyacyl-[acyl-carrier-protein] dehydratase: fabZ (STH8232_0498).
4. But-2-enoyl-[acyl-carrier protein] => Butyryl-[acp]. Butyryl-[acp] + NAD+ <=> But-2-enoyl-[acyl-carrier protein] + NADH + H+ (R04429, EC 1.3.1.9). Catalysed by enoyl-[acyl-carrier protein] reductase II: fabK (STH8232_0493).
5. Butyryl-[acp] + Malonyl-[acyl-carrier protein] => 3-Oxohexanoyl-[acp]. Butyryl-[acp] + Malonyl-[acyl-carrier protein] <=> 3-Oxohexanoyl-[acp] + CO2 + Acyl-carrier protein (R04952, EC 2.3.1.179). Catalysed by 3-oxoacyl-[acyl-carrier-protein] synthase II: fabF.
6. 3-Oxohexanoyl-[acp] => (3R)-3-Hydroxyhexanoyl-[acyl-carrier protein]. (3R)-3-Hydroxyhexanoyl-[acyl-carrier protein] + NADP+ <=> 3-Oxohexanoyl-[acp] + NADPH + H+ (R04953, EC 1.1.1.100). Catalysed by 3-oxoacyl-[acyl-carrier protein] reductase: fabG.
7. (3R)-3-Hydroxyhexanoyl-[acyl-carrier protein] => trans-Hex-2-enoyl-[acp]. (3R)-3-Hydroxyhexanoyl-[acyl-carrier protein] <=> trans-Hex-2-enoyl-[acp] + H2O (R04954, EC 4.2.1.59). Catalysed by 3-hydroxyacyl-[acyl-carrier-protein] dehydratase: fabZ.
8. trans-Hex-2-enoyl-[acp] => Hexanoyl-[acp]. Hexanoyl-[acp] + NAD+ <=> trans-Hex-2-enoyl-[acp] + NADH + H+ (R04955, EC 1.3.1.9). Catalysed by enoyl-[acyl-carrier protein] reductase II: fabK.
9. Hexanoyl-[acp] + Malonyl-[acyl-carrier protein] => 3-Oxooctanoyl-[acp]. Hexanoyl-[acp] + Malonyl-[acyl-carrier protein] <=> 3-Oxooctanoyl-[acp] + CO2 + Acyl-carrier protein (R04957, EC 2.3.1.179). Catalysed by 3-oxoacyl-[acyl-carrier-protein] synthase II: fabF.
10. 3-Oxooctanoyl-[acp] => (3R)-3-Hydroxyoctanoyl-[acyl-carrier protein]. (3R)-3-Hydroxyoctanoyl-[acyl-carrier protein] + NADP+ <=> 3-Oxooctanoyl-[acp] + NADPH + H+ (R04536, EC 1.1.1.100). Catalysed by 3-oxoacyl-[acyl-carrier protein] reductase: fabG.
11. (3R)-3-Hydroxyoctanoyl-[acyl-carrier protein] => trans-Oct-2-enoyl-[acp]. (3R)-3-Hydroxyoctanoyl-[acyl-carrier protein] <=> trans-Oct-2-enoyl-[acp] + H2O (R04537, EC 4.2.1.59). Catalysed by 3-hydroxyacyl-[acyl-carrier-protein] dehydratase: fabZ.
12. trans-Oct-2-enoyl-[acp] => Octanoyl-[acp]. Octanoyl-[acp] + NAD+ <=> trans-Oct-2-enoyl-[acp] + NADH + H+ (R04958, EC 1.3.1.9). Catalysed by enoyl-[acyl-carrier protein] reductase II: fabK.
13. Octanoyl-[acp] + Malonyl-[acyl-carrier protein] => 3-Oxodecanoyl-[acp]. Octanoyl-[acp] + Malonyl-[acyl-carrier protein] <=> 3-Oxodecanoyl-[acp] + CO2 + Acyl-carrier protein (R04960, EC 2.3.1.179). Catalysed by 3-oxoacyl-[acyl-carrier-protein] synthase II: fabF.
14. 3-Oxodecanoyl-[acp] => (3R)-3-Hydroxydecanoyl-[acyl-carrier protein]. (3R)-3-Hydroxydecanoyl-[acyl-carrier protein] + NADP+ <=> 3-Oxodecanoyl-[acp] + NADPH (R04534, EC 1.1.1.100). Catalysed by 3-oxoacyl-[acyl-carrier protein] reductase: fabG.
15. (3R)-3-Hydroxydecanoyl-[acyl-carrier protein] => trans-Dec-2-enoyl-[acp]. (3R)-3-Hydroxydecanoyl-[acyl-carrier protein] <=> trans-Dec-2-enoyl-[acp] + H2O (R04535, EC 4.2.1.59). Catalysed by 3-hydroxyacyl-[acyl-carrier-protein] dehydratase: fabZ.
16. trans-Dec-2-enoyl-[acp] => Decanoyl-[acp]. Decanoyl-[acp] + NAD+ <=> trans-Dec-2-enoyl-[acp] + NADH + H+ (R04961, EC 1.3.1.9). Catalysed by enoyl-[acyl-carrier protein] reductase II: fabK.
17. Decanoyl-[acp] + Malonyl-[acyl-carrier protein] => 3-Oxododecanoyl-[acp]. Decanoyl-[acp] + Malonyl-[acyl-carrier protein] <=> 3-Oxododecanoyl-[acp] + CO2 + Acyl-carrier protein (R04963, EC 2.3.1.179). Catalysed by 3-oxoacyl-[acyl-carrier-protein] synthase II: fabF.
18. 3-Oxododecanoyl-[acp] => (3R)-3-Hydroxydodecanoyl-[acyl-carrier protein]. (3R)-3-Hydroxydodecanoyl-[acyl-carrier protein] + NADP+ <=> 3-Oxododecanoyl-[acp] + NADPH + H+ (R04964, EC 1.1.1.100). Catalysed by 3-oxoacyl-[acyl-carrier protein] reductase: fabG.
19. (3R)-3-Hydroxydodecanoyl-[acyl-carrier protein] => trans-Dodec-2-enoyl-[acp]. (3R)-3-Hydroxydodecanoyl-[acyl-carrier protein] <=> trans-Dodec-2-enoyl-[acp] + H2O (R04965, EC 4.2.1.59). Catalysed by 3-hydroxyacyl-[acyl-carrier-protein] dehydratase: fabZ.
20. trans-Dodec-2-enoyl-[acp] => Dodecanoyl-[acyl-carrier protein]. Dodecanoyl-[acyl-carrier protein] + NAD+ <=> trans-Dodec-2-enoyl-[acp] + NADH + H+ (R04724, EC 1.3.1.9). Catalysed by enoyl-[acyl-carrier protein] reductase II: fabK.
21. Dodecanoyl-[acyl-carrier protein] + Malonyl-[acyl-carrier protein] => 3-Oxotetradecanoyl-[acp]. Dodecanoyl-[acyl-carrier protein] + Malonyl-[acyl-carrier protein] <=> 3-Oxotetradecanoyl-[acp] + CO2 + Acyl-carrier protein (R04726, EC 2.3.1.179). Catalysed by 3-oxoacyl-[acyl-carrier-protein] synthase II: fabF.
22. 3-Oxotetradecanoyl-[acp] => (3R)-3-Hydroxytetradecanoyl-[acyl-carrier protein]. (3R)-3-Hydroxytetradecanoyl-[acyl-carrier protein] + NADP+ <=> 3-Oxotetradecanoyl-[acp] + NADPH + H+ (R04566, EC 1.1.1.100). Catalysed by 3-oxoacyl-[acyl-carrier protein] reductase: fabG.
23. (3R)-3-Hydroxytetradecanoyl-[acyl-carrier protein] => trans-Tetradec-2-enoyl-[acp]. (3R)-3-Hydroxytetradecanoyl-[acyl-carrier protein] <=> trans-Tetradec-2-enoyl-[acp] + H2O (R04568, EC 4.2.1.59). Catalysed by 3-hydroxyacyl-[acyl-carrier-protein] dehydratase: fabZ.
24. trans-Tetradec-2-enoyl-[acp] => Tetradecanoyl-[acp]. Tetradecanoyl-[acp] + NAD+ <=> trans-Tetradec-2-enoyl-[acp] + NADH + H+ (R04966, EC 1.3.1.9). Catalysed by enoyl-[acyl-carrier protein] reductase II: fabK.
25. Tetradecanoyl-[acp] + Malonyl-[acyl-carrier protein] => 3-Oxohexadecanoyl-[acp]. Tetradecanoyl-[acp] + Malonyl-[acyl-carrier protein] <=> 3-Oxohexadecanoyl-[acp] + CO2 + Acyl-carrier protein (R04968, EC 2.3.1.179). Catalysed by 3-oxoacyl-[acyl-carrier-protein] synthase II: fabF.
26. 3-Oxohexadecanoyl-[acp] => (3R)-3-Hydroxypalmitoyl-[acyl-carrier protein]. (3R)-3-Hydroxypalmitoyl-[acyl-carrier protein] + NADP+ <=> 3-Oxohexadecanoyl-[acp] + NADPH + H+ (R04543, EC 1.1.1.100). Catalysed by 3-oxoacyl-[acyl-carrier protein] reductase: fabG.
27. (3R)-3-Hydroxypalmitoyl-[acyl-carrier protein] => trans-Hexadec-2-enoyl-[acp]. (3R)-3-Hydroxypalmitoyl-[acyl-carrier protein] <=> trans-Hexadec-2-enoyl-[acp] + H2O (R04544, EC 4.2.1.59). Catalysed by 3-hydroxyacyl-[acyl-carrier-protein] dehydratase: fabZ.
28. trans-Hexadec-2-enoyl-[acp] => Hexadecanoyl-[acp]. Hexadecanoyl-[acp] + NAD+ <=> trans-Hexadec-2-enoyl-[acp] + NADH + H+ (R04969, EC 1.3.1.9). Catalysed by enoyl-[acyl-carrier protein] reductase II: fabK.

Reaction sequence 2 (genes listed for only part of it):
1. Acetyl-CoA => Malonyl-CoA. ATP + Acetyl-CoA + HCO3- <=> ADP + Orthophosphate + Malonyl-CoA (R00742, EC 6.4.1.2). Catalysed by acetyl-CoA carboxylase, biotin carboxylase subunit: accC (STH8232_0500); acetyl-CoA carboxylase carboxyl transferase subunit alpha: accA (STH8232_0502); acetyl-CoA carboxylase carboxyl transferase subunit beta: accD (STH8232_0501); acetyl-CoA carboxylase biotin carboxyl carrier protein: accB (STH8232_0497).
2. Malonyl-CoA => Malonyl-[acyl-carrier protein]. Malonyl-CoA + Acyl-carrier protein <=> CoA + Malonyl-[acyl-carrier protein] (R01626, EC 2.3.1.39). Catalysed by [acyl-carrier-protein] S-malonyltransferase: fabD (STH8232_0494).
3. From the substrate of step 1: Acetyl-CoA => Acetyl-[acyl-carrier protein]. Reaction R01624.
4. Acetyl-[acyl-carrier protein] + Malonyl-[acyl-carrier protein] => Acetoacetyl-[acp]. Reaction R04355 (fabF), as in step 1 of reaction sequence 1.
* Alternative to steps 3-4: Acetyl-CoA + Malonyl-[acyl-carrier protein] => Acetoacetyl-[acp]. Acetyl-CoA + Malonyl-[acyl-carrier protein] <=> Acetoacetyl-[acp] + CoA + CO2 (R10707, EC 2.3.1.180). Catalysed by 3-oxoacyl-[acyl-carrier-protein] synthase III: fabH (STH8232_0491).

Further reactions:
* Hexadecanoyl-[acp] => 3-Oxostearoyl-[acp]. Hexadecanoyl-[acp] + Malonyl-[acyl-carrier protein] <=> 3-Oxostearoyl-[acp] + Acyl-carrier protein + CO2 (R07762, EC 2.3.1.179). Catalysed by 3-oxoacyl-[acyl-carrier-protein] synthase II: fabF.
* 3-Oxostearoyl-[acp] => (3R)-3-Hydroxyoctadecanoyl-[acyl-carrier protein]. 3-Oxostearoyl-[acp] + NADPH + H+ <=> (3R)-3-Hydroxyoctadecanoyl-[acyl-carrier protein] + NADP+ (R07763, EC 1.1.1.100). Catalysed by 3-oxoacyl-[acyl-carrier protein] reductase: fabG.
* (3R)-3-Hydroxyoctadecanoyl-[acyl-carrier protein] => (2E)-Octadecenoyl-[acp]. (3R)-3-Hydroxyoctadecanoyl-[acyl-carrier protein] <=> (2E)-Octadecenoyl-[acp] + H2O (R07764, EC 2.3.1.-, 4.2.1.-). Catalysed by 3-hydroxyacyl-[acyl-carrier-protein] dehydratase: fabZ.
* (2E)-Octadecenoyl-[acp] => Octadecanoyl-[acyl-carrier protein]. (2E)-Octadecenoyl-[acp] + NADH + H+ <=> Octadecanoyl-[acyl-carrier protein] + NAD+ (R07765, EC 1.3.1.9). Catalysed by enoyl-[acyl-carrier protein] reductase II: fabK.

Name of this pathway: Fatty acid metabolism - Streptococcus thermophilus JIM 8232
KEGG pathway stu01212
Class: Pathway map

Modules complete in this genome:
* Fatty acid biosynthesis, initiation (M00082)
* Fatty acid biosynthesis, elongation (M00083)

Related pathways:
* Citrate cycle (TCA cycle)
